KBase model GCF_000016745.1: Reactions with no subsystem (part 1 of 2)
Organism: Geotalea uraniireducens Rf4
234 reactions and 193 genes.

1. palmitoyl-lipoteichoic acid synthesis (n=24), linked, glucose substituted, EC 2.4.1.52
   24 UDP-glucose + Palmitoyllipoteichoic acid (n=24), linked, unsubstituted ⇌ 24 UDP + Palmitoyllipoteichoic acid (n=24), linked, glucose substituted  (cytosol)
   Genes: GURA_RS11835

2. FACOAL160(ISO), EC 6.2.1.3
   ATP + CoA + fa6 → PPi + AMP + fa6coa  (cytosol)
   Genes: GURA_RS08090 and GURA_RS11945 and GURA_RS08015

3. isohexadecanoyl-1-acylglycerol-3-phosphate O-acyltransferase, EC 2.3.1.51
   fa6coa + 1-isohexadecanoyl-sn-glycerol 3-phosphate → CoA + H+ + 1,2-diisohexadecanoyl-sn-glycerol 3-phosphate  (cytosol)
   Genes: GURA_RS14515 and GURA_RS21855 and GURA_RS22360

4. isohexadecanoyl-phosphatidate cytidylyltransferase, EC 2.7.7.41
   CTP + 1,2-diisohexadecanoyl-sn-glycerol 3-phosphate ⇌ PPi + H+ + CDP-1,2-diisohexadecanoylglycerol  (cytosol)
   Genes: GURA_RS18985

5. isohexadecanoyl-CDPdiacylglycerol-serine O-phosphatidyltransferase, EC 2.7.8.8
   L-Serine + CDP-1,2-diisohexadecanoylglycerol → CMP + 2 H+ + Diisohexadecanoylphosphatidylserine  (cytosol)
   Genes: GURA_RS18925

6. isohexadecanoyl-phosphatidylserine decarboxylase, EC 4.1.1.65
   2 H+ + Diisohexadecanoylphosphatidylserine ⇌ CO2 + Diisohexadecanoylphosphatidylethanolamine  (cytosol)
   Genes: GURA_RS18930

7. isohexadecanoyl-CDPdiacylglycerol:sn-glycerol-3-phosphate 3-phosphatidyltransferase, EC 2.7.8.5
   Glycerol-3-phosphate + CDP-1,2-diisohexadecanoylglycerol ⇌ CMP + Diisohexadecanoylphosphatidylglycerophosphate  (cytosol)
   Genes: GURA_RS12655

8. isohexadecanoyl-Phosphatidylglycerophosphate phosphohydrolase, EC 3.1.3.27
   H2O + Diisohexadecanoylphosphatidylglycerophosphate → Phosphate + H+ + Diisohexadecanoylphosphatidylglycerol  (cytosol)
   Genes: GURA_RS01085 or GURA_RS04905

9. isohexadecanoyl-cardiolipin synthase
   2 Diisohexadecanoylphosphatidylglycerol ⇌ Glycerol + Isohexadecanoylcardiolipin (B. subtilis)  (cytosol)
   Genes: GURA_RS00960

10. stearoyl-cardiolipin synthase
   2 Phosphatidylglycerol dioctadecanoyl ⇌ Glycerol + Stearoylcardiolipin (B. subtilis)  (cytosol)
   Genes: GURA_RS00960

11. isoheptadecanoyl-cardiolipin synthase
   2 Diisoheptadecanoylphosphatidylglycerol ⇌ Glycerol + Isoheptadecanoylcardiolipin (B. subtilis)  (cytosol)
   Genes: GURA_RS00960

12. anteisoheptadecanoyl-cardiolipin synthase
   2 Dianteisoheptadecanoylphosphatidylglycerol ⇌ Glycerol + Anteisoheptadecanoylcardiolipin (B. subtilis)  (cytosol)
   Genes: GURA_RS00960

13. myristoyl-cardiolipin synthase
   2 Phosphatidylglycerol ditetradecanoyl ⇌ Glycerol + Myristoylcardiolipin (B. subtilis)  (cytosol)
   Genes: GURA_RS00960

14. isopentadecanoyl-cardiolipin synthase
   2 Diisopentadecanoylphosphatidylglycerol ⇌ Glycerol + Isopentadecanoylcardiolipin (B. subtilis)  (cytosol)
   Genes: GURA_RS00960

15. palmitoyl-cardiolipin synthase
   2 Phosphatidylglycerol dihexadecanoyl ⇌ Glycerol + Palmitoylcardiolipin (B. subtilis)  (cytosol)
   Genes: GURA_RS00960

16. isotetradecanoyl-cardiolipin synthase
   2 Diisotetradecanoylphosphatidylglycerol ⇌ Glycerol + Isotetradecanoylcardiolipin (B. subtilis)  (cytosol)
   Genes: GURA_RS00960

17. anteisopentadecanoyl-cardiolipin synthase
   2 Dianteisopentadecanoylphosphatidylglycerol ⇌ Glycerol + Anteisopentadecanoylcardiolipin (B. subtilis)  (cytosol)
   Genes: GURA_RS00960

18. GramNegativeBiomass auto biomass
   35.5403 H2O + 40.1102 ATP + 0.00309647 NAD + 0.00309647 NADP + 0.00309647 CoA + 0.00309647 FAD + 0.00309647 Pyridoxal phosphate + 0.00309647 S-Adenosyl-L-methionine + 0.219088 L-Glutamate + 0.00309647 Heme + 0.00309647 Mn2+ + 0.50987 Glycine + 0.00309647 Zn2+ + 0.427934 L-Alanine + 0.135407 GTP + 0.285438 L-Lysine + 0.200831 L-Aspartate + 0.00309647 GSH + 0.00309647 Sulfate + 0.246697 L-Arginine + 0.0841036 CTP + 0.219088 L-Glutamine + 0.179456 L-Serine + 0.00309647 TPP + 0.00309647 Cu2+ + 0.127801 L-Methionine + 0.0908319 UTP + 0.00309647 Ca2+ + 0.0472019 L-Tryptophan + 0.154519 L-Phenylalanine + 0.120677 L-Tyrosine + 0.0761465 L-Cysteine + 0.00309647 Tetrahydrofolate + 0.00309647 Cl- + 0.375389 L-Leucine + 0.0146743 dATP + 0.00309647 Putrescine + 0.0792636 L-Histidine + 0.184355 L-Proline + 0.200831 L-Asparagine + 0.00309647 Co2+ + 0.352233 L-Valine + 0.211073 L-Threonine + 0.00309647 Calomide + 0.00309647 10-Formyltetrahydrofolate + 0.00309647 K+ + 0.00309647 Riboflavin + 0.0173657 dGTP + 0.00309647 Mg + 0.00309647 Spermidine + 0.241799 L-Isoleucine + 0.00309647 5-Methyltetrahydrofolate + 0.0173657 dCTP + 0.0146743 TTP + 0.00309647 Siroheme + 0.0250106 Bactoprenyl diphosphate + 0.00309647 Fe2+ + 0.00309647 fe3 + 0.00309647 ACP + 0.00309647 2-Demethylmenaquinone 8 + 0.0250106 core oligosaccharide lipid A + 0.00309647 Menaquinone 8 + 0.010648 phosphatidylethanolamine dioctadecanoyl + 0.010648 Phosphatidylglycerol dioctadecanoyl + 0.00309647 Ubiquinone-8 + 0.0250106 Peptidoglycan polymer (n subunits) + 0.010648 Diisoheptadecanoylphosphatidylethanolamine + 0.010648 Dianteisoheptadecanoylphosphatidylethanolamine + 0.010648 Diisoheptadecanoylphosphatidylglycerol + 0.010648 Dianteisoheptadecanoylphosphatidylglycerol + 0.010648 Stearoylcardiolipin (B. subtilis) + 0.010648 Isoheptadecanoylcardiolipin (B. subtilis) + 0.010648 Anteisoheptadecanoylcardiolipin (B. subtilis) + Protein biosynthesis + DNA replication + RNA transcription → 40 ADP + 39.9969 Phosphate + 0.484598 PPi + 40 H+ + 0.00309647 Dimethylbenzimidazole + 0.00309647 Cobinamide + Biomass + 0.00309647 apo-ACP + 0.0250106 Peptidoglycan polymer (n-1 subunits)  (cytosol)

19. Teichoic acid (glucose substituted) export, EC 3.6.3.40
   Prenol-45n teichoic acid-glucose substituted + Peptidoglycan polymer (n-1 subunits) ⇌ H+ + Undecaprenylphosphate + glycerol teichoic acid (n=45), linked, glucose substituted  (cytosol)
   Genes: GURA_RS19435

20. Teichoic acid (unsubstituted) export, EC 3.6.3.40
   Prenol-45n teichoic acid + Peptidoglycan polymer (n-1 subunits) ⇌ H+ + Undecaprenylphosphate + glycerol teichoic acid (n=45), linked, unsubstituted  (cytosol)
   Genes: GURA_RS19435

21. Teichoic acid (D-alanine substituted) export, EC 3.6.3.40
   Prenol-45n teichoic acid-alanine substituted + Peptidoglycan polymer (n-1 subunits) ⇌ H+ + Undecaprenylphosphate + glycerol teichoic acid (n=45), linked, D-ala substituted  (cytosol)
   Genes: GURA_RS19435

22. Peptidoglycan subunit synthesis
   Undecaprenyl-diphospho-N-acetylmuramoyl--N-acetylglucosamine-L-ala-D-glu-meso-2-6-diaminopimeloyl-D-ala-D-ala + Peptidoglycan polymer (n-1 subunits) ⇌ Bactoprenyl diphosphate + Peptidoglycan polymer (n subunits)  (cytosol)
   Genes: GURA_RS12360 and GURA_RS22400 and GURA_RS21705

23. isohexadecanoyl-Diacylglycerol kinase, EC 2.7.1.107
   ATP + 1,2-Diisohexadecanoyl-sn-glycerol ⇌ ADP + 1,2-diisohexadecanoyl-sn-glycerol 3-phosphate  (cytosol)
   Genes: GURA_RS09040

24. isohexadecanoyl-glycerol-3-phosphate O-acyltransferase, EC 2.3.1.15
   Glycerol-3-phosphate + fa6coa → CoA + 1-isohexadecanoyl-sn-glycerol 3-phosphate  (cytosol)
   Genes: GURA_RS19955 and GURA_RS09490

25. 14-methyl-pentadecanoyl-ACP:[acyl-carrier-protein] transferase, EC 2.3.1.0
   CoA + 2 H+ + 14-methyl-pentadecanoyl-ACP ⇌ fa6coa + ACP  (cytosol)
   Genes: GURA_RS15800 and GURA_RS18400 and GURA_RS15740 and GURA_RS09500 and GURA_RS15795

26. [Acyl-carrier-protein] acetyltransferase
   CoA + Myristoyl-ACP ⇌ Myristoyl-CoA + ACP  (cytosol)
   Genes: GURA_RS15800 and GURA_RS18400 and GURA_RS15740 and GURA_RS09500 and GURA_RS15795

27. myristoyl-glycerol-3-phosphate O-acyltransferase, EC 2.3.1.15
   Glycerol-3-phosphate + Myristoyl-CoA → CoA + 1-tetradecanoyl-sn-glycerol 3-phosphate  (cytosol)
   Genes: GURA_RS19955 and GURA_RS09490

28. myristoyl-1-acylglycerol-3-phosphate O-acyltransferase, EC 2.3.1.51
   H+ + Myristoyl-CoA + 1-tetradecanoyl-sn-glycerol 3-phosphate → CoA + 1,2-ditetradecanoyl-sn-glycerol 3-phosphate  (cytosol)
   Genes: GURA_RS14515 and GURA_RS21855 and GURA_RS22360

29. stearyl-ACP:[acyl-carrier-protein] transferase, EC 2.3.1.3
   CoA + H+ + Octodecanoyl-ACP ⇌ strcoa + ACP  (cytosol)
   Genes: GURA_RS15800 and GURA_RS18400 and GURA_RS15740 and GURA_RS09500 and GURA_RS15795

30. stearoyl-1-acylglycerol-3-phosphate O-acyltransferase, EC 2.3.1.51
   H+ + strcoa + 1-octadecanoyl-sn-glycerol 3-phosphate → CoA + 1,2-dioctadecanoyl-sn-glycerol 3-phosphate  (cytosol)
   Genes: GURA_RS14515 and GURA_RS21855 and GURA_RS22360

31. 13-methyl-tetra-decanoyl-ACP:[acyl-carrier-protein] transferase, EC 2.3.1.0
   CoA + 2 H+ + 13-methyl-tetra-decanoyl-ACP ⇌ fa3coa + ACP  (cytosol)
   Genes: GURA_RS15800 and GURA_RS18400 and GURA_RS15740 and GURA_RS09500 and GURA_RS15795

32. isopentadecanoyl-glycerol-3-phosphate O-acyltransferase, EC 2.3.1.15
   Glycerol-3-phosphate + fa3coa → CoA + 1-isopentadecanoyl-sn-glycerol 3-phosphate  (cytosol)
   Genes: GURA_RS19955 and GURA_RS09490

33. isopentadecanoyl-1-acylglycerol-3-phosphate O-acyltransferase, EC 2.3.1.51
   fa3coa + 1-isopentadecanoyl-sn-glycerol 3-phosphate → CoA + H+ + 1,2-diisopentadecanoyl-sn-glycerol 3-phosphate  (cytosol)
   Genes: GURA_RS14515 and GURA_RS21855 and GURA_RS22360

34. isopentadecanoyl-Diacylglycerol kinase, EC 2.7.1.107
   ATP + 1,2-Diisopentadecanoyl-sn-glycerol ⇌ ADP + 1,2-diisopentadecanoyl-sn-glycerol 3-phosphate  (cytosol)
   Genes: GURA_RS09040

35. isopentadecanoyl-phosphatidate cytidylyltransferase, EC 2.7.7.41
   CTP + 1,2-diisopentadecanoyl-sn-glycerol 3-phosphate ⇌ PPi + H+ + CDP-1,2-diisopentadecanoylglycerol  (cytosol)
   Genes: GURA_RS18985

36. isopentadecanoyl-CDPdiacylglycerol:sn-glycerol-3-phosphate 3-phosphatidyltransferase, EC 2.7.8.5
   Glycerol-3-phosphate + CDP-1,2-diisopentadecanoylglycerol ⇌ CMP + Diisopentadecanoylphosphatidylglycerophosphate  (cytosol)
   Genes: GURA_RS12655

37. isopentadecanoyl-Phosphatidylglycerophosphate phosphohydrolase, EC 3.1.3.27
   H2O + Diisopentadecanoylphosphatidylglycerophosphate → Phosphate + H+ + Diisopentadecanoylphosphatidylglycerol  (cytosol)
   Genes: GURA_RS01085 or GURA_RS04905

38. isopentadecanoyl-CDPdiacylglycerol-serine O-phosphatidyltransferase, EC 2.7.8.8
   L-Serine + CDP-1,2-diisopentadecanoylglycerol → CMP + 2 H+ + Diisopentadecanoylphosphatidylserine  (cytosol)
   Genes: GURA_RS18925

39. isopentadecanoyl-phosphatidylserine decarboxylase, EC 4.1.1.65
   2 H+ + Diisopentadecanoylphosphatidylserine ⇌ CO2 + Diisopentadecanoylphosphatidylethanolamine  (cytosol)
   Genes: GURA_RS18930

40. 2-methylbutanoyl-CoA:[acyl-carrier-protein] transferase, EC 2.3.1.0
   2-Methylbutyryl-CoA + ACP ⇌ CoA + H+ + 2-methylbutyryl-ACP  (cytosol)
   Genes: GURA_RS15800 and GURA_RS18400 and GURA_RS15740 and GURA_RS09500 and GURA_RS15795

41. 4-methyl-3-oxo-hexanoyl-ACP:malonyl-[acyl-carrier-protein] C-acyltransferase (decarboxylating), EC 2.3.1.0
   Malonyl-acyl-carrierprotein- + 2-methylbutyryl-ACP → CO2 + ACP + 4-methyl-3-oxo-hexanoyl-ACP  (cytosol)
   Genes: GURA_RS12860 and GURA_RS12855 and GURA_RS18380 and GURA_RS00680 and GURA_RS18375 and GURA_RS09515 and GURA_RS09495

42. 2-methylpropionyl-CoA:[acyl-carrier-protein] transferase, EC 2.3.1.0
   Isobutyryl-CoA + ACP ⇌ CoA + H+ + isobutyryl-ACP  (cytosol)
   Genes: GURA_RS15800 and GURA_RS18400 and GURA_RS15740 and GURA_RS09500 and GURA_RS15795

43. 2-methylpropionyl-ACP:malonyl-[acyl-carrier-protein] C-acyltransferase (decarboxylating), EC 2.3.1.0
   Malonyl-acyl-carrierprotein- + isobutyryl-ACP → CO2 + ACP + 4-methyl-3-oxo-pentanoyl-ACP  (cytosol)
   Genes: GURA_RS12860 and GURA_RS12855 and GURA_RS18380 and GURA_RS00680 and GURA_RS18375 and GURA_RS09515 and GURA_RS09495

44. 14-methyl-hexa-decanoyl-ACP:[acyl-carrier-protein] transferase, EC 2.3.1.0
   CoA + 2 H+ + 14-methyl-hexa-decanoyl-ACP ⇌ fa12coa + ACP  (cytosol)
   Genes: GURA_RS15800 and GURA_RS18400 and GURA_RS15740 and GURA_RS09500 and GURA_RS15795

45. anteisoheptadecanoyl-1-acylglycerol-3-phosphate O-acyltransferase, EC 2.3.1.51
   fa12coa + 1-anteisoheptadecanoyl-sn-glycerol 3-phosphate → CoA + H+ + 1,2-dianteisoheptadecanoyl-sn-glycerol 3-phosphate  (cytosol)
   Genes: GURA_RS14515 and GURA_RS21855 and GURA_RS22360

46. anteisoheptadecanoyl-Diacylglycerol kinase, EC 2.7.1.107
   ATP + 1,2-Dianteisoheptadecanoyl-sn-glycerol ⇌ ADP + 1,2-dianteisoheptadecanoyl-sn-glycerol 3-phosphate  (cytosol)
   Genes: GURA_RS09040

47. anteisoheptadecanoyl-phosphatidate cytidylyltransferase, EC 2.7.7.41
   CTP + 1,2-dianteisoheptadecanoyl-sn-glycerol 3-phosphate ⇌ PPi + H+ + CDP-1,2-dianteisoheptadecanoylglycerol  (cytosol)
   Genes: GURA_RS18985

48. anteisoheptadecanoyl-CDPdiacylglycerol-serine O-phosphatidyltransferase, EC 2.7.8.8
   L-Serine + CDP-1,2-dianteisoheptadecanoylglycerol → CMP + 2 H+ + Dianteisoheptadecanoylphosphatidylserine  (cytosol)
   Genes: GURA_RS18925

49. anteisoheptadecanoyl-phosphatidylserine decarboxylase, EC 4.1.1.65
   2 H+ + Dianteisoheptadecanoylphosphatidylserine ⇌ CO2 + Dianteisoheptadecanoylphosphatidylethanolamine  (cytosol)
   Genes: GURA_RS18930

50. anteisoheptadecanoyl-CDPdiacylglycerol:sn-glycerol-3-phosphate 3-phosphatidyltransferase, EC 2.7.8.5
   Glycerol-3-phosphate + CDP-1,2-dianteisoheptadecanoylglycerol ⇌ CMP + Dianteisoheptadecanoylphosphatidylglycerophosphate  (cytosol)
   Genes: GURA_RS12655

51. anteisoheptadecanoyl-Phosphatidylglycerophosphate phosphohydrolase, EC 3.1.3.27
   H2O + Dianteisoheptadecanoylphosphatidylglycerophosphate → Phosphate + H+ + Dianteisoheptadecanoylphosphatidylglycerol  (cytosol)
   Genes: GURA_RS01085 or GURA_RS04905

52. anteisoheptadecanoyl-glycerol-3-phosphate O-acyltransferase, EC 2.3.1.15
   Glycerol-3-phosphate + fa12coa → CoA + 1-anteisoheptadecanoyl-sn-glycerol 3-phosphate  (cytosol)
   Genes: GURA_RS19955 and GURA_RS09490

53. 12-methyl-tetra-decanoyl-ACP:[acyl-carrier-protein] transferase, EC 2.3.1.0
   CoA + 2 H+ + 12-methyl-tetra-decanoyl-ACP ⇌ fa4coa + ACP  (cytosol)
   Genes: GURA_RS15800 and GURA_RS18400 and GURA_RS15740 and GURA_RS09500 and GURA_RS15795

54. anteisopentadecanoyl-glycerol-3-phosphate O-acyltransferase, EC 2.3.1.15
   Glycerol-3-phosphate + fa4coa → CoA + 1-anteisopentadecanoyl-sn-glycerol 3-phosphate  (cytosol)
   Genes: GURA_RS19955 and GURA_RS09490

55. anteisopentadecanoyl-1-acylglycerol-3-phosphate O-acyltransferase, EC 2.3.1.51
   fa4coa + 1-anteisopentadecanoyl-sn-glycerol 3-phosphate → CoA + H+ + 1,2-dianteisopentadecanoyl-sn-glycerol 3-phosphate  (cytosol)
   Genes: GURA_RS14515 and GURA_RS21855 and GURA_RS22360

56. anteisopentadecanoyl-phosphatidate cytidylyltransferase, EC 2.7.7.41
   CTP + 1,2-dianteisopentadecanoyl-sn-glycerol 3-phosphate ⇌ PPi + H+ + CDP-1,2-dianteisopentadecanoylglycerol  (cytosol)
   Genes: GURA_RS18985

57. anteisopentadecanoyl-CDPdiacylglycerol-serine O-phosphatidyltransferase, EC 2.7.8.8
   L-Serine + CDP-1,2-dianteisopentadecanoylglycerol → CMP + 2 H+ + Dianteisopentadecanoylphosphatidylserine  (cytosol)
   Genes: GURA_RS18925

58. anteisopentadecanoyl-phosphatidylserine decarboxylase, EC 4.1.1.65
   2 H+ + Dianteisopentadecanoylphosphatidylserine ⇌ CO2 + Dianteisopentadecanoylphosphatidylethanolamine  (cytosol)
   Genes: GURA_RS18930

59. anteisopentadecanoyl-CDPdiacylglycerol:sn-glycerol-3-phosphate 3-phosphatidyltransferase, EC 2.7.8.5
   Glycerol-3-phosphate + CDP-1,2-dianteisopentadecanoylglycerol ⇌ CMP + Dianteisopentadecanoylphosphatidylglycerophosphate  (cytosol)
   Genes: GURA_RS12655

60. anteisopentadecanoyl-Phosphatidylglycerophosphate phosphohydrolase, EC 3.1.3.27
   H2O + Dianteisopentadecanoylphosphatidylglycerophosphate → Phosphate + H+ + Dianteisopentadecanoylphosphatidylglycerol  (cytosol)
   Genes: GURA_RS01085 or GURA_RS04905

61. anteisopentadecanoyl-Diacylglycerol kinase, EC 2.7.1.107
   ATP + 1,2-Dianteisopentadecanoyl-sn-glycerol ⇌ ADP + 1,2-dianteisopentadecanoyl-sn-glycerol 3-phosphate  (cytosol)
   Genes: GURA_RS09040

62. 12-methyl-tridecanoyl-ACP:[acyl-carrier-protein] transferase, EC 2.3.1.0
   CoA + 2 H+ + 12-methyl-tridecanoyl-ACP ⇌ fa1coa + ACP  (cytosol)
   Genes: GURA_RS15800 and GURA_RS18400 and GURA_RS15740 and GURA_RS09500 and GURA_RS15795

63. isotetradecanoyl-1-acylglycerol-3-phosphate O-acyltransferase, EC 2.3.1.51
   fa1coa + 1-isotetradecanoyl-sn-glycerol 3-phosphate → CoA + H+ + 1,2-diisotetradecanoyl-sn-glycerol 3-phosphate  (cytosol)
   Genes: GURA_RS14515 and GURA_RS21855 and GURA_RS22360

64. isotetradecanoyl-phosphatidate cytidylyltransferase, EC 2.7.7.41
   CTP + 1,2-diisotetradecanoyl-sn-glycerol 3-phosphate ⇌ PPi + H+ + CDP-1,2-diisotetradecanoylglycerol  (cytosol)
   Genes: GURA_RS18985

65. isotetradecanoyl-CDPdiacylglycerol-serine O-phosphatidyltransferase, EC 2.7.8.8
   L-Serine + CDP-1,2-diisotetradecanoylglycerol → CMP + 2 H+ + Diisotetradecanoylphosphatidylserine  (cytosol)
   Genes: GURA_RS18925

66. isotetradecanoyl-phosphatidylserine decarboxylase, EC 4.1.1.65
   2 H+ + Diisotetradecanoylphosphatidylserine ⇌ CO2 + Diisotetradecanoylphosphatidylethanolamine  (cytosol)
   Genes: GURA_RS18930

67. isotetradecanoyl-CDPdiacylglycerol:sn-glycerol-3-phosphate 3-phosphatidyltransferase, EC 2.7.8.5
   Glycerol-3-phosphate + CDP-1,2-diisotetradecanoylglycerol ⇌ CMP + Diisotetradecanoylphosphatidylglycerophosphate  (cytosol)
   Genes: GURA_RS12655

68. isotetradecanoyl-Phosphatidylglycerophosphate phosphohydrolase, EC 3.1.3.27
   H2O + Diisotetradecanoylphosphatidylglycerophosphate → Phosphate + H+ + Diisotetradecanoylphosphatidylglycerol  (cytosol)
   Genes: GURA_RS01085 or GURA_RS04905

69. isotetradecanoyl-Diacylglycerol kinase, EC 2.7.1.107
   ATP + 1,2-Diisotetradecanoyl-sn-glycerol ⇌ ADP + 1,2-diisotetradecanoyl-sn-glycerol 3-phosphate  (cytosol)
   Genes: GURA_RS09040

70. isotetradecanoyl-glycerol-3-phosphate O-acyltransferase, EC 2.3.1.15
   Glycerol-3-phosphate + fa1coa → CoA + 1-isotetradecanoyl-sn-glycerol 3-phosphate  (cytosol)
   Genes: GURA_RS19955 and GURA_RS09490

71. 15-methyl-hexa-decanoyl-ACP:[acyl-carrier-protein] transferase, EC 2.3.1.0
   CoA + 2 H+ + 15-methyl-hexa-decanoyl-ACP ⇌ fa11coa + ACP  (cytosol)
   Genes: GURA_RS15800 and GURA_RS18400 and GURA_RS15740 and GURA_RS09500 and GURA_RS15795

72. isoheptadecanoyl-glycerol-3-phosphate O-acyltransferase, EC 2.3.1.15
   Glycerol-3-phosphate + fa11coa → CoA + 1-isoheptadecanoyl-sn-glycerol 3-phosphate  (cytosol)
   Genes: GURA_RS19955 and GURA_RS09490

73. isoheptadecanoyl-1-acylglycerol-3-phosphate O-acyltransferase, EC 2.3.1.51
   fa11coa + 1-isoheptadecanoyl-sn-glycerol 3-phosphate → CoA + H+ + 1,2-diisoheptadecanoyl-sn-glycerol 3-phosphate  (cytosol)
   Genes: GURA_RS14515 and GURA_RS21855 and GURA_RS22360

74. isoheptadecanoyl-Diacylglycerol kinase, EC 2.7.1.107
   ATP + 1,2-Diisoheptadecanoyl-sn-glycerol ⇌ ADP + 1,2-diisoheptadecanoyl-sn-glycerol 3-phosphate  (cytosol)
   Genes: GURA_RS09040

75. isoheptadecanoyl-phosphatidate cytidylyltransferase, EC 2.7.7.41
   CTP + 1,2-diisoheptadecanoyl-sn-glycerol 3-phosphate ⇌ PPi + H+ + CDP-1,2-diisoheptadecanoylglycerol  (cytosol)
   Genes: GURA_RS18985

76. isoheptadecanoyl-CDPdiacylglycerol-serine O-phosphatidyltransferase, EC 2.7.8.8
   L-Serine + CDP-1,2-diisoheptadecanoylglycerol → CMP + 2 H+ + Diisoheptadecanoylphosphatidylserine  (cytosol)
   Genes: GURA_RS18925

77. isoheptadecanoyl-phosphatidylserine decarboxylase, EC 4.1.1.65
   2 H+ + Diisoheptadecanoylphosphatidylserine ⇌ CO2 + Diisoheptadecanoylphosphatidylethanolamine  (cytosol)
   Genes: GURA_RS18930

78. isoheptadecanoyl-CDPdiacylglycerol:sn-glycerol-3-phosphate 3-phosphatidyltransferase, EC 2.7.8.5
   Glycerol-3-phosphate + CDP-1,2-diisoheptadecanoylglycerol ⇌ CMP + Diisoheptadecanoylphosphatidylglycerophosphate  (cytosol)
   Genes: GURA_RS12655

79. isoheptadecanoyl-Phosphatidylglycerophosphate phosphohydrolase, EC 3.1.3.27
   H2O + Diisoheptadecanoylphosphatidylglycerophosphate → Phosphate + H+ + Diisoheptadecanoylphosphatidylglycerol  (cytosol)
   Genes: GURA_RS01085 or GURA_RS04905

80. 3-methylbutanoyl-CoA:[acyl-carrier-protein] transferase, EC 2.3.1.0
   Isovaleryl-CoA + ACP ⇌ CoA + H+ + isovaleryl-ACP  (cytosol)
   Genes: GURA_RS15800 and GURA_RS18400 and GURA_RS15740 and GURA_RS09500 and GURA_RS15795

81. 3-methylbutanoyl-ACP:malonyl-[acyl-carrier-protein] C-acyltransferase (decarboxylating), EC 2.3.1.0
   Malonyl-acyl-carrierprotein- + isovaleryl-ACP → CO2 + ACP + 5-methyl-3-oxo-hexanoyl-ACP  (cytosol)
   Genes: GURA_RS12860 and GURA_RS12855 and GURA_RS18380 and GURA_RS00680 and GURA_RS18375 and GURA_RS09515 and GURA_RS09495

82. [Acyl-carrier-protein] acetyltransferase
   Lauroyl-CoA + ACP → CoA + Dodecanoyl-ACP  (cytosol)

83. 5-methyl-3-oxo-hexanoyl-ACP:NADP+ oxidoreductase, EC 1.1.1.0
   NADPH + H+ + 5-methyl-3-oxo-hexanoyl-ACP ⇌ NADP + 5-methyl-3-hydroxy-hexanoyl-ACP  (cytosol)
   Genes: GURA_RS09505 and GURA_RS18385

84. 5-methyl-3-hydroxy-hexanoyl-ACP hydro-lyase, EC 4.2.1.0
   5-methyl-3-hydroxy-hexanoyl-ACP → H2O + 5-methyl-trans-hex-2-enoyl-ACP  (cytosol)

85. 5-methyl-trans-hex-2-enoyl-ACP:NAD+ oxidoreductase (A-specific), EC 1.3.1.0
   NADH + H+ + 5-methyl-trans-hex-2-enoyl-ACP → NAD + 5-methyl-hexanoyl-ACP  (cytosol)
   Genes: GURA_RS04580

86. 5-methyl-hexanoyl-ACP:malonyl-[acyl-carrier-protein] C-acyltransferase (decarboxylating), EC 2.3.1.0
   Malonyl-acyl-carrierprotein- + 5-methyl-hexanoyl-ACP → CO2 + ACP + 7-methyl-3-oxo-octanoyl-ACP  (cytosol)
   Genes: GURA_RS12860 and GURA_RS12855 and GURA_RS18380 and GURA_RS00680 and GURA_RS18375 and GURA_RS09515 and GURA_RS09495

87. 7-methyl-3-oxo-octanoyl-ACP:NADP+ oxidoreductase, EC 1.1.1.0
   NADPH + H+ + 7-methyl-3-oxo-octanoyl-ACP ⇌ NADP + 7-methyl-3-hydroxy-octanoyl-ACP  (cytosol)
   Genes: GURA_RS09505 and GURA_RS18385

88. 7-methyl-3-hydroxy-octanoyl-ACP hydro-lyase, EC 4.2.1.0
   7-methyl-3-hydroxy-octanoyl-ACP → H2O + 7-methyl-trans-oct-2-enoyl-ACP  (cytosol)

89. 7-methyl-trans-oct-2-enoyl-ACP:NAD+ oxidoreductase (A-specific), EC 1.3.1.0
   NADH + H+ + 7-methyl-trans-oct-2-enoyl-ACP → NAD + 7-methyl-octanoyl-ACP  (cytosol)
   Genes: GURA_RS04580

90. 7-methyl-octanoyl-ACP:malonyl-[acyl-carrier-protein] C-acyltransferase (decarboxylating), EC 2.3.1.0
   Malonyl-acyl-carrierprotein- + 7-methyl-octanoyl-ACP → CO2 + ACP + 9-methyl-3-oxo-decanoyl-ACP  (cytosol)
   Genes: GURA_RS12860 and GURA_RS12855 and GURA_RS18380 and GURA_RS00680 and GURA_RS18375 and GURA_RS09515 and GURA_RS09495

91. 9-methyl-3-oxo-decanoyl-ACP:NADP+ oxidoreductase, EC 1.1.1.0
   NADPH + H+ + 9-methyl-3-oxo-decanoyl-ACP ⇌ NADP + 9-methyl-3-hydroxy-decanoyl-ACP  (cytosol)
   Genes: GURA_RS09505 and GURA_RS18385

92. 9-methyl-3-hydroxy-decanoyl-ACP hydro-lyase, EC 4.2.1.0
   9-methyl-3-hydroxy-decanoyl-ACP → H2O + 9-methyl-trans-dec-2-enoyl-ACP  (cytosol)

93. 9-methyl-trans-dec-2-enoyl-ACP:NAD+ oxidoreductase (A-specific), EC 1.3.1.0
   NADH + H+ + 9-methyl-trans-dec-2-enoyl-ACP → NAD + 9-methyl-decanoyl-ACP  (cytosol)
   Genes: GURA_RS04580

94. 9-methyl-decanoyl-ACP:malonyl-[acyl-carrier-protein] C-acyltransferase (decarboxylating), EC 2.3.1.0
   Malonyl-acyl-carrierprotein- + 9-methyl-decanoyl-ACP → CO2 + ACP + 11-methyl-3-oxo-dodecanoyl-ACP  (cytosol)
   Genes: GURA_RS12860 and GURA_RS12855 and GURA_RS18380 and GURA_RS00680 and GURA_RS18375 and GURA_RS09515 and GURA_RS09495

95. 11-methyl-3-oxo-dodecanoyl-ACP:NADP+ oxidoreductase, EC 1.1.1.0
   NADPH + H+ + 11-methyl-3-oxo-dodecanoyl-ACP ⇌ NADP + 11-methyl-3-hydroxy-dodecanoyl-ACP  (cytosol)
   Genes: GURA_RS09505 and GURA_RS18385

96. 11-methyl-3-hydroxy-dodecanoyl-ACP hydro-lyase, EC 4.2.1.0
   11-methyl-3-hydroxy-dodecanoyl-ACP → H2O + 11-methyl-trans-dodec-2-enoyl-ACP  (cytosol)

97. 11-methyl-trans-dodec-2-enoyl-ACP:NAD+ oxidoreductase (A-specific), EC 1.3.1.0
   NADH + H+ + 11-methyl-trans-dodec-2-enoyl-ACP → NAD + 11-methyl-dodecanoyl-ACP  (cytosol)
   Genes: GURA_RS04580

98. 11-methyl-dodecanoyl-ACP:malonyl-[acyl-carrier-protein] C-acyltransferase (decarboxylating), EC 2.3.1.0
   Malonyl-acyl-carrierprotein- + 11-methyl-dodecanoyl-ACP → CO2 + ACP + 13-methyl-3-oxo-tetra-decanoyl-ACP  (cytosol)
   Genes: GURA_RS12860 and GURA_RS12855 and GURA_RS18380 and GURA_RS00680 and GURA_RS18375 and GURA_RS09515 and GURA_RS09495

99. 13-methyl-3-oxo-tetra-decanoyl-ACP:NADP+ oxidoreductase, EC 1.1.1.0
   NADPH + H+ + 13-methyl-3-oxo-tetra-decanoyl-ACP ⇌ NADP + 13-methyl-3-hydroxy-tetra-decanoyl-ACP  (cytosol)
   Genes: GURA_RS09505 and GURA_RS18385

100. 13-methyl-3-hydroxy-tetra-decanoyl-ACP hydro-lyase, EC 4.2.1.0
   13-methyl-3-hydroxy-tetra-decanoyl-ACP → H2O + 13-methyl-trans-tetra-dec-2-enoyl-ACP  (cytosol)

101. 13-methyl-trans-tetra-dec-2-enoyl-ACP:NAD+ oxidoreductase (A-specific), EC 1.3.1.0
   NADH + H+ + 13-methyl-trans-tetra-dec-2-enoyl-ACP → NAD + 13-methyl-tetra-decanoyl-ACP  (cytosol)
   Genes: GURA_RS04580

102. 13-methyl-tetra-decanoyl-ACP:malonyl-[acyl-carrier-protein] C-acyltransferase (decarboxylating), EC 2.3.1.0
   Malonyl-acyl-carrierprotein- + 13-methyl-tetra-decanoyl-ACP → CO2 + ACP + 15-methyl-3-oxo-hexa-decanoyl-ACP  (cytosol)
   Genes: GURA_RS12860 and GURA_RS12855 and GURA_RS18380 and GURA_RS00680 and GURA_RS18375 and GURA_RS09515 and GURA_RS09495

103. 15-methyl-3-oxo-hexa-decanoyl-ACP:NADP+ oxidoreductase, EC 1.1.1.0
   NADPH + H+ + 15-methyl-3-oxo-hexa-decanoyl-ACP ⇌ NADP + 15-methyl-3-hydroxy-hexa-decanoyl-ACP  (cytosol)
   Genes: GURA_RS09505 and GURA_RS18385

104. 15-methyl-3-hydroxy-hexa-decanoyl-ACP hydro-lyase, EC 4.2.1.0
   15-methyl-3-hydroxy-hexa-decanoyl-ACP → H2O + 15-methyl-trans-hexa-dec-2-enoyl-ACP  (cytosol)

105. 15-methyl-trans-hexa-dec-2-enoyl-ACP:NAD+ oxidoreductase (A-specific), EC 1.3.1.0
   NADH + H+ + 15-methyl-trans-hexa-dec-2-enoyl-ACP → NAD + 15-methyl-hexa-decanoyl-ACP  (cytosol)
   Genes: GURA_RS04580

106. 4-methyl-3-oxo-pentanoyl-ACP:NADP+ oxidoreductase, EC 1.1.1.0
   NADPH + H+ + 4-methyl-3-oxo-pentanoyl-ACP ⇌ NADP + 4-methyl-3-hydroxy-pentanoyl-ACP  (cytosol)
   Genes: GURA_RS09505 and GURA_RS18385

107. 4-methyl-3-oxo-hexanoyl-ACP:NADP+ oxidoreductase, EC 1.1.1.0
   NADPH + H+ + 4-methyl-3-oxo-hexanoyl-ACP ⇌ NADP + 4-methyl-3-hydroxy-hexanoyl-ACP  (cytosol)
   Genes: GURA_RS09505 and GURA_RS18385

108. 4-methyl-3-hydroxy-hexanoyl-ACP hydro-lyase, EC 4.2.1.0
   4-methyl-3-hydroxy-hexanoyl-ACP → H2O + 4-methyl-trans-hex-2-enoyl-ACP  (cytosol)

109. 4-methyl-trans-hex-2-enoyl-ACP:NAD+ oxidoreductase (A-specific), EC 1.3.1.0
   NADH + H+ + 4-methyl-trans-hex-2-enoyl-ACP → NAD + 4-methyl-hexanoyl-ACP  (cytosol)
   Genes: GURA_RS04580

110. 4-methyl-hexanoyl-ACP:malonyl-[acyl-carrier-protein] C-acyltransferase (decarboxylating), EC 2.3.1.0
   Malonyl-acyl-carrierprotein- + 4-methyl-hexanoyl-ACP → CO2 + ACP + 6-methyl-3-oxo-octanoyl-ACP  (cytosol)
   Genes: GURA_RS12860 and GURA_RS12855 and GURA_RS18380 and GURA_RS00680 and GURA_RS18375 and GURA_RS09515 and GURA_RS09495